One subsystem of AGORA2 Streptococcus pneumoniae GA18523, a genome-scale metabolic model of Streptococcus pneumoniae GA18523, version 2.01: 4 reactions and 5 genes.

1. 4-Hydroxy-L-threonine synthase, EC 4.2.3.1
   H2O + O-Phospho-4-hydroxy-L-threonine => 4-Hydroxy-L-threonine + phosphate  (cytosol)
   Genes: SPAR54_RS11050

2. Erythrose 4-phosphate dehydrogenase, EC 1.2.1.72
   D-Erythrose 4-phosphate + H2O + NAD+ <=> 4-Phospho-D-erythronate + 2 H+ + NADH  (cytosol)
   Genes: 760795.3.3.peg

3. Pyridoxine biosynthesis glutamine amidotransferase, EC 2.4.2.-
   Glyceraldehyde 3-phosphate + L-glutamine + D-ribulose 5-phosphate(2-) => L-glutamate + 3 H2O + H+ + phosphate + Pyridoxal 5-phosphate  (cytosol)
   Genes: SPAR54_RS14060 or SPAR54_RS14065

4. Pyridoxal Kinase, EC 2.7.1.35
   ATP + Pyridoxal => ADP + H+ + Pyridoxal 5-phosphate  (cytosol)
   Genes: 760795.3.1103_12.peg

Genes: SPAR54_RS11050, 760795.3.3.peg, SPAR54_RS14060, SPAR54_RS14065, 760795.3.1103_12.peg

Subsystem: Vitamin B6 metabolism